A KEGG organism pathway
Organism: Natator depressus (flatback sea turtle) (Eukaryotes > Animals > Reptiles > Testudines)
Derived from the reference map by orthology, which does not show that the pathway is active here.
Only part of this genome's gene assignments is listed here.

Reaction sequence 1
(1) beta-D-Glucose 6-phosphate <=> D-Glucono-1,5-lactone 6-phosphate. beta-D-Glucose 6-phosphate + NADP+ <=> D-Glucono-1,5-lactone 6-phosphate + NADPH + H+ (R02736, EC 1.1.1.363, 1.1.1.49). Catalysed by glucose-6-phosphate 1-dehydrogenase: G6PD (141976549). Alternatively: beta-D-Glucose 6-phosphate + NAD+ <=> D-Glucono-1,5-lactone 6-phosphate + NADH + H+ (R10907, EC 1.1.1.363). Catalysed by glucose-6-phosphate 1-dehydrogenase: G6PD.
(2) D-Glucono-1,5-lactone 6-phosphate <=> 6-Phospho-D-gluconate. D-Glucono-1,5-lactone 6-phosphate + H2O <=> 6-Phospho-D-gluconate (R02035, EC 3.1.1.31). Catalysed by 6-phosphogluconolactonase: PGLS (141974865).
(3) 6-Phospho-D-gluconate <=> D-Ribulose 5-phosphate. 6-Phospho-D-gluconate + NADP+ <=> D-Ribulose 5-phosphate + CO2 + NADPH + H+ (R01528, EC 1.1.1.44). Catalysed by 6-phosphogluconate dehydrogenase: PGD (141974338). Alternatively: 6-Phospho-D-gluconate + NAD+ <=> D-Ribulose 5-phosphate + CO2 + NADH + H+ (R10221, EC 1.1.1.343). Catalysed by 6-phosphogluconate dehydrogenase: PGD.

Reaction sequence 2 (genes listed for only part of it)
(1) D-Fructose 6-phosphate + D-Glyceraldehyde 3-phosphate <=> D-Erythrose 4-phosphate + D-Xylulose 5-phosphate (R01067, EC 2.2.1.1). Catalysed by transketolase: TKTL1 (141976176), TKT (141990511).
(2) D-Erythrose 4-phosphate + D-Fructose 6-phosphate <=> Sedoheptulose 7-phosphate + D-Glyceraldehyde 3-phosphate. Sedoheptulose 7-phosphate + D-Glyceraldehyde 3-phosphate <=> D-Erythrose 4-phosphate + D-Fructose 6-phosphate (R08575, EC 2.2.1.2). Catalysed by transaldolase: TALDO1 (141989960).
(3) Sedoheptulose 7-phosphate + D-Glyceraldehyde 3-phosphate <=> D-Ribose 5-phosphate + D-Xylulose 5-phosphate (R01641, EC 2.2.1.1). Catalysed by transketolase: TKTL1, TKT.
(4) D-Xylulose 5-phosphate <=> D-Ribulose 5-phosphate. Reaction R01529.
(5) D-Ribulose 5-phosphate <=> D-Ribose 5-phosphate. D-Ribose 5-phosphate <=> D-Ribulose 5-phosphate (R01056, EC 5.3.1.6). Catalysed by ribose 5-phosphate isomerase A: RPIA (141986005).

Reaction sequence 3 (genes listed for only part of it)
(1) beta-D-Glucose 6-phosphate <=> D-Glucono-1,5-lactone 6-phosphate. Reaction R02736 (G6PD), as in step 1 of reaction sequence 1. Alternatively: Reaction R10907 (G6PD), as in step 1 of reaction sequence 1.
(2) D-Glucono-1,5-lactone 6-phosphate <=> 6-Phospho-D-gluconate. Reaction R02035 (PGLS), as in step 2 of reaction sequence 1.
(3) 6-Phospho-D-gluconate <=> D-Ribulose 5-phosphate. Reaction R01528 (PGD), as in step 3 of reaction sequence 1. Alternatively: Reaction R10221 (PGD), as in step 3 of reaction sequence 1.
(4) D-Ribulose 5-phosphate <=> D-Xylulose 5-phosphate. Reaction R01529.
(5) From the product of step 3: D-Ribulose 5-phosphate <=> D-Ribose 5-phosphate. Reaction R01056 (RPIA), as in step 5 of reaction sequence 2.
(6) D-Ribose 5-phosphate + D-Xylulose 5-phosphate <=> Sedoheptulose 7-phosphate + D-Glyceraldehyde 3-phosphate. Reaction R01641 (TKTL1, TKT), as in step 3 of reaction sequence 2.
(7) Sedoheptulose 7-phosphate + D-Glyceraldehyde 3-phosphate <=> D-Erythrose 4-phosphate + D-Fructose 6-phosphate. Reaction R08575 (TALDO1), as in step 2 of reaction sequence 2.
(8) D-Erythrose 4-phosphate + D-Xylulose 5-phosphate <=> D-Fructose 6-phosphate + D-Glyceraldehyde 3-phosphate. Reaction R01067 (TKTL1, TKT), as in step 1 of reaction sequence 2.
(9) D-Fructose 6-phosphate <=> alpha-D-Glucose 6-phosphate. alpha-D-Glucose 6-phosphate <=> D-Fructose 6-phosphate (R13199, EC 5.3.1.9). Catalysed by glucose-6-phosphate isomerase: GPI (141996601).
(10) alpha-D-Glucose 6-phosphate <=> beta-D-Glucose 6-phosphate (R02739, EC 5.3.1.9). Catalysed by glucose-6-phosphate isomerase: GPI.

Reaction sequence 4 (genes listed for only part of it)
(1) CO2 + D-Ribulose 1,5-bisphosphate <=> 3-Phospho-D-glycerate. Reaction R00024.
(2) 3-Phospho-D-glycerate <=> 3-Phospho-D-glyceroyl phosphate. ATP + 3-Phospho-D-glycerate <=> ADP + 3-Phospho-D-glyceroyl phosphate (R01512, EC 2.7.2.3). Catalysed by phosphoglycerate kinase: PGK1 (141993134).
(3) 3-Phospho-D-glyceroyl phosphate <=> D-Glyceraldehyde 3-phosphate. D-Glyceraldehyde 3-phosphate + Orthophosphate + NAD+ <=> 3-Phospho-D-glyceroyl phosphate + NADH + H+ (R01061, EC 1.2.1.12). Catalysed by glyceraldehyde 3-phosphate dehydrogenase (phosphorylating): GAPDH (142000804).
(4) D-Glyceraldehyde 3-phosphate <=> Glycerone phosphate (R01015, EC 5.3.1.1). Catalysed by triosephosphate isomerase (TIM): TPI1 (141984701).
(5) D-Glyceraldehyde 3-phosphate + Glycerone phosphate <=> D-Fructose 1,6-bisphosphate. D-Fructose 1,6-bisphosphate <=> Glycerone phosphate + D-Glyceraldehyde 3-phosphate (R01068, EC 4.1.2.13). Catalysed by fructose-bisphosphate aldolase, class I: ALDOC (142000184).
(6) D-Fructose 1,6-bisphosphate <=> D-Fructose 6-phosphate. Reaction R00762.
(7) D-Fructose 6-phosphate + D-Glyceraldehyde 3-phosphate <=> D-Erythrose 4-phosphate + D-Xylulose 5-phosphate. Reaction R01067 (TKTL1, TKT), as in step 1 of reaction sequence 2.
(8) D-Erythrose 4-phosphate + Glycerone phosphate <=> Sedoheptulose 1,7-bisphosphate. Sedoheptulose 1,7-bisphosphate <=> Glycerone phosphate + D-Erythrose 4-phosphate (R01829, EC 4.1.2.13). Catalysed by fructose-bisphosphate aldolase, class I: ALDOC.
(9) From the product of step 7: D-Erythrose 4-phosphate + D-Fructose 6-phosphate <=> Sedoheptulose 7-phosphate + D-Glyceraldehyde 3-phosphate. Reaction R08575 (TALDO1), as in step 2 of reaction sequence 2.
(10) From the product of step 8: Sedoheptulose 1,7-bisphosphate <=> Sedoheptulose 7-phosphate. Reaction R01845.
(11) Sedoheptulose 7-phosphate + D-Glyceraldehyde 3-phosphate <=> D-Ribose 5-phosphate + D-Xylulose 5-phosphate. Reaction R01641 (TKTL1, TKT), as in step 3 of reaction sequence 2.
(12) D-Ribose 5-phosphate <=> D-Ribulose 5-phosphate. Reaction R01056 (RPIA), as in step 5 of reaction sequence 2.
(13) From the product of step 11: D-Xylulose 5-phosphate <=> D-Ribulose 5-phosphate. Reaction R01529.
(14) D-Ribulose 5-phosphate <=> D-Ribulose 1,5-bisphosphate. Reaction R01523.

Further reactions
  Acetyl-CoA <=> Malonyl-CoA. ATP + Acetyl-CoA + HCO3- <=> ADP + Orthophosphate + Malonyl-CoA (R00742, EC 6.4.1.2). Catalysed by acetyl-CoA carboxylase / biotin carboxylase 2: ACACB (141999549); acetyl-CoA carboxylase / biotin carboxylase 1: ACACA (142000383).
  3-Hydroxypropionyl-CoA <=> Propenoyl-CoA. 3-Hydroxypropionyl-CoA <=> Propenoyl-CoA + H2O (R03045, EC 4.2.1.17). Catalysed by enoyl-CoA hydratase: ECHS1 (141990860); enoyl-CoA hydratase / 3-hydroxyacyl-CoA dehydrogenase / 3,2-trans-enoyl-CoA isomerase: EHHADH (141994078); enoyl-CoA hydratase / long-chain 3-hydroxyacyl-CoA dehydrogenase: HADHA (141984341).
  Propanoyl-CoA <=> (S)-Methylmalonyl-CoA. ATP + Propanoyl-CoA + HCO3- <=> ADP + Orthophosphate + (S)-Methylmalonyl-CoA (R01859, EC 6.4.1.3). Catalysed by propionyl-CoA carboxylase alpha subunit: PCCA (141993514); propionyl-CoA carboxylase beta subunit: PCCB (141994070).
  (R)-Methylmalonyl-CoA <=> Succinyl-CoA (R00833, EC 5.4.99.2). Catalysed by methylmalonyl-CoA mutase: MMUT (141984416).
  Succinate <=> Fumarate. Quinone + Succinate <=> Hydroquinone + Fumarate (R02164, EC 1.3.5.1). Catalysed by succinate dehydrogenase (ubiquinone) flavoprotein subunit: SDHA (141982800); succinate dehydrogenase (ubiquinone) iron-sulfur subunit: SDHB (142000777); succinate dehydrogenase (ubiquinone) cytochrome b560 subunit: SDHC (141977030).
  Fumarate <=> (S)-Malate. (S)-Malate <=> Fumarate + H2O (R01082, EC 4.2.1.2). Catalysed by fumarate hydratase, class II: FH (141982802).
  Crotonoyl-CoA <=> (S)-3-Hydroxybutanoyl-CoA. (S)-3-Hydroxybutanoyl-CoA <=> Crotonoyl-CoA + H2O (R03026, EC 4.2.1.17). Catalysed by enoyl-CoA hydratase: ECHS1; enoyl-CoA hydratase / 3-hydroxyacyl-CoA dehydrogenase / 3,2-trans-enoyl-CoA isomerase: EHHADH; enoyl-CoA hydratase / long-chain 3-hydroxyacyl-CoA dehydrogenase: HADHA.
  (S)-3-Hydroxybutanoyl-CoA <=> Acetoacetyl-CoA. (S)-3-Hydroxybutanoyl-CoA + NAD+ <=> Acetoacetyl-CoA + NADH + H+ (R01975, EC 1.1.1.35). Catalysed by enoyl-CoA hydratase / 3-hydroxyacyl-CoA dehydrogenase / 3,2-trans-enoyl-CoA isomerase: EHHADH.
  Acetoacetyl-CoA <=> Acetyl-CoA. 2 Acetyl-CoA <=> CoA + Acetoacetyl-CoA (R00238, EC 2.3.1.9). Catalysed by acetyl-CoA C-acetyltransferase: ACAT2 (141985025), ACAT1 (141990413).
  Pyruvate <=> Oxaloacetate. ATP + Pyruvate + HCO3- <=> ADP + Orthophosphate + Oxaloacetate (R00344, EC 6.4.1.1). Catalysed by pyruvate carboxylase: PC (141990538).
  Oxaloacetate <=> (S)-Malate. (S)-Malate + NAD+ <=> Oxaloacetate + NADH + H+ (R00342, EC 1.1.1.37). Catalysed by malate dehydrogenase: MDH1 (141985460); malate dehydrogenase: MDH2 (142000228).
  2-Oxoglutarate <=> Isocitrate. Isocitrate + NADP+ <=> 2-Oxoglutarate + CO2 + NADPH + H+ (R00267, EC 1.1.1.42). Catalysed by isocitrate dehydrogenase: IDH2 (141995450), IDH1 (141996169).
  Isocitrate <=> cis-Aconitate. Isocitrate <=> cis-Aconitate + H2O (R01900, EC 4.2.1.3). Catalysed by aconitate hydratase: ACO2 (141980454), ACO1 (141987764).
  cis-Aconitate <=> Citrate. Citrate <=> cis-Aconitate + H2O (R01325, EC 4.2.1.3). Catalysed by aconitate hydratase: ACO2, ACO1.
  Citrate <=> Acetyl-CoA. ATP + Citrate + CoA <=> ADP + Orthophosphate + Acetyl-CoA + Oxaloacetate (R00352, EC 2.3.3.8). Catalysed by ATP citrate (pro-S)-lyase: ACLY (141978681).
  Oxaloacetate + Acetyl-CoA <=> Citrate. Citrate + CoA <=> Acetyl-CoA + H2O + Oxaloacetate (R00351, EC 2.3.3.1). Catalysed by citrate synthase: CS (141975381).
  Isocitrate <=> Oxalosuccinate. Isocitrate + NADP+ <=> Oxalosuccinate + NADPH + H+ (R01899, EC 1.1.1.42). Catalysed by isocitrate dehydrogenase: IDH2, IDH1.
  Oxalosuccinate <=> 2-Oxoglutarate. Oxalosuccinate <=> 2-Oxoglutarate + CO2 (R00268, EC 1.1.1.42). Catalysed by isocitrate dehydrogenase: IDH2, IDH1.
  2-Oxoglutarate <=> L-Glutamate. L-Glutamate + NADP+ + H2O <=> 2-Oxoglutarate + Ammonia + NADPH + H+ (R00248, EC 1.4.1.3). Catalysed by glutamate dehydrogenase (NAD(P)+): GLUD1 (141990914), 141991824.
  Glutaryl-CoA <=> Crotonoyl-CoA. Glutaryl-CoA + Electron-transferring flavoprotein <=> Crotonoyl-CoA + Reduced electron-transferring flavoprotein + CO2 (R02488, EC 1.3.8.6). Catalysed by glutaryl-CoA dehydrogenase: GCDH (141975367).
  L-2-Aminoadipate <=> 2-Oxoadipate. L-2-Aminoadipate + 2-Oxoglutarate <=> 2-Oxoadipate + L-Glutamate (R01939, EC 2.6.1.39). Catalysed by kynurenine/2-aminoadipate aminotransferase: AADAT (141986553), 141986555.
  Glycine <=> L-Serine. 5,10-Methylenetetrahydrofolate + Glycine + H2O <=> Tetrahydrofolate + L-Serine (R00945, EC 2.1.2.1). Catalysed by glycine hydroxymethyltransferase: SHMT2 (141975422), SHMT1 (141994751).
  L-Serine <=> Hydroxypyruvate. L-Serine + Glyoxylate <=> Hydroxypyruvate + Glycine (R00588, EC 2.6.1.45). Catalysed by alanine-glyoxylate transaminase / serine-glyoxylate transaminase / serine-pyruvate transaminase: AGXT (141994138).
  Hydroxypyruvate <=> D-Glycerate. D-Glycerate + NAD+ <=> Hydroxypyruvate + NADH + H+ (R01388, EC 1.1.1.81). Catalysed by glyoxylate/hydroxypyruvate reductase: GRHPR (141987801), 141987803.
  D-Glycerate <=> 2-Phospho-D-glycerate. D-Glycerate + ATP <=> 2-Phospho-D-glycerate + ADP (R08572, EC 2.7.1.165). Catalysed by glycerate 2-kinase: GLYCTK (141990752).
  2-Phospho-D-glycerate <=> Phosphoenolpyruvate. 2-Phospho-D-glycerate <=> Phosphoenolpyruvate + H2O (R00658, EC 4.2.1.11). Catalysed by enolase 1/2/3: ENO2 (141974425), ENO3 (141979007), ENO1 (142000703).
  5-Carboxy-2-pentenoyl-CoA <=> (3S)-3-Hydroxyadipyl-CoA. 5-Carboxy-2-pentenoyl-CoA + H2O <=> (3S)-3-Hydroxyadipyl-CoA (R06942, EC 4.2.1.17). Catalysed by enoyl-CoA hydratase: ECHS1; enoyl-CoA hydratase / 3-hydroxyacyl-CoA dehydrogenase / 3,2-trans-enoyl-CoA isomerase: EHHADH; enoyl-CoA hydratase / long-chain 3-hydroxyacyl-CoA dehydrogenase: HADHA.
  (3S)-3-Hydroxyadipyl-CoA <=> 3-Oxoadipyl-CoA. (3S)-3-Hydroxyadipyl-CoA + NAD+ <=> 3-Oxoadipyl-CoA + NADH + H+ (R06941, EC 1.1.1.35). Catalysed by enoyl-CoA hydratase / 3-hydroxyacyl-CoA dehydrogenase / 3,2-trans-enoyl-CoA isomerase: EHHADH.
  Oxaloacetate <=> L-Aspartate. L-Aspartate + 2-Oxoglutarate <=> Oxaloacetate + L-Glutamate (R00355, EC 2.6.1.1). Catalysed by aspartate aminotransferase, cytoplasmic: GOT1L1 (141978053), GOT1 (141991260); aspartate aminotransferase, mitochondrial: GOT2 (141996400).
  Pyruvate <=> L-Alanine. L-Alanine + 2-Oxoglutarate <=> Pyruvate + L-Glutamate (R00258, EC 2.6.1.2). Catalysed by alanine transaminase: GPT (141982018), GPT2 (141996553).
  Acetate <=> Acetyl-CoA. ATP + Acetate + CoA <=> AMP + Diphosphate + Acetyl-CoA (R00235, EC 6.2.1.1). Catalysed by acetyl-CoA synthetase: ACSS1 (141985577), 141989363, ACSS2 (141997858).
  (2R)-3-Sulfolactate <=> 3-Sulfopyruvate. (2R)-3-Sulfolactate + NAD+ <=> 3-Sulfopyruvate + NADH + H+ (R07136, EC 1.1.1.37). Catalysed by malate dehydrogenase: MDH1; malate dehydrogenase: MDH2.
  3-Oxopropanoate <=> Acetyl-CoA. 3-Oxopropanoate + CoA + NAD+ <=> Acetyl-CoA + CO2 + NADH + H+ (R00705, EC 1.2.1.18, 1.2.1.27). Catalysed by malonate-semialdehyde dehydrogenase (acetylating) / methylmalonate-semialdehyde dehydrogenase: ALDH6A1 (141989358).
  3-Oxopropanoate <=> Acetyl-CoA. 3-Oxopropanoate + CoA + NADP+ <=> Acetyl-CoA + CO2 + NADPH + H+ (R00706, EC 1.2.1.18). Catalysed by malonate-semialdehyde dehydrogenase (acetylating) / methylmalonate-semialdehyde dehydrogenase: ALDH6A1.
  Glycerone <=> Glycerone phosphate. ATP + Glycerone <=> ADP + Glycerone phosphate (R01011, EC 2.7.1.29). Catalysed by triose/dihydroxyacetone kinase / FAD-AMP lyase (cyclizing): TKFC (141988721).
  D-Fructose 6-phosphate <=> D-Fructose 1,6-bisphosphate. ATP + D-Fructose 6-phosphate <=> ADP + D-Fructose 1,6-bisphosphate (R00756, EC 2.7.1.11). Catalysed by 6-phosphofructokinase 1: PFKM (141975407), PFKP (141983272), PFKL (141994096).
  Acetaldehyde <=> Acetate. Acetaldehyde + NAD+ + H2O <=> Acetate + NADH + H+ (R00710, EC 1.2.1.3). Catalysed by aldehyde dehydrogenase (NAD+): ALDH16A1 (141976676), ALDH2 (141999173), ALDH3A2 (142000448); aldehyde dehydrogenase family 9 member A1: ALDH9A1 (141992182); aldehyde dehydrogenase family 7 member A1: ALDH7A1 (141987586).
  Ethylene oxide <=> Ethylene glycol. Ethylene oxide + H2O <=> Ethylene glycol (R05842, EC 3.3.2.10). Catalysed by soluble epoxide hydrolase / lipid-phosphate phosphatase: EPHX2 (141983734).
  Glycolate <=> Glyoxylate. Glycolate + NADP+ <=> Glyoxylate + NADPH + H+ (R00465, EC 1.1.1.79). Catalysed by glyoxylate/hydroxypyruvate reductase: GRHPR, 141987803.
  Glycolate <=> Glyoxylate. Glycolate + Oxygen <=> Glyoxylate + Hydrogen peroxide (R00475, EC 1.1.3.15). Catalysed by (S)-2-hydroxy-acid oxidase: HAO1 (141984247), HAO2 (142000717).
  Succinate <=> Succinyl-CoA. ITP + Succinate + CoA <=> IDP + Orthophosphate + Succinyl-CoA (R00727, EC 6.2.1.4). Catalysed by succinyl-CoA synthetase alpha subunit: SUCLG1 (141986873); succinyl-CoA synthetase beta subunit: SUCLG2 (141990373), SUCLA2 (141992147).
  Fumarate + Acetoacetate <=> 4-Fumarylacetoacetate. Acetoacetate + Fumarate <=> 4-Fumarylacetoacetate + H2O (R01364, EC 3.7.1.2). Catalysed by fumarylacetoacetase: FAH (141995326).
  Pyruvate <=> Phosphoenolpyruvate. ATP + Pyruvate <=> ADP + Phosphoenolpyruvate (R00200, EC 2.7.1.40). Catalysed by pyruvate kinase: PKM (141995084).
  Pyruvate <=> Acetyl-CoA. Pyruvate + CoA + NAD+ <=> Acetyl-CoA + CO2 + NADH + H+ (R00209, EC 1.2.1.104). Catalysed by pyruvate dehydrogenase E1 component subunit alpha: PDHA1 (141996102); pyruvate dehydrogenase E1 component subunit beta: PDHB (141990343); dihydrolipoyl dehydrogenase: DLD (141980816); pyruvate dehydrogenase E2 component (dihydrolipoyllysine-residue acetyltransferase): DLAT (141976021).
  Succinate semialdehyde <=> Succinate. Succinate semialdehyde + NAD+ + H2O <=> Succinate + NADH + H+ (R00713, EC 1.2.1.24). Catalysed by succinate-semialdehyde dehydrogenase: ALDH5A1 (141982565).
  Oxaloacetate <=> Phosphoenolpyruvate. GTP + Oxaloacetate <=> GDP + Phosphoenolpyruvate + CO2 (R00431, EC 4.1.1.32). Catalysed by phosphoenolpyruvate carboxykinase (GTP): PCK2 (141996991), PCK1 (141997074).
  Oxaloacetate <=> Phosphoenolpyruvate. ITP + Oxaloacetate <=> IDP + Phosphoenolpyruvate + CO2 (R00726, EC 4.1.1.32). Catalysed by phosphoenolpyruvate carboxykinase (GTP): PCK2, PCK1.
  L-Glutamate <=> 2-Oxoglutarate. L-Glutamate + NAD+ + H2O <=> 2-Oxoglutarate + Ammonia + NADH + H+ (R00243, EC 1.4.1.3). Catalysed by glutamate dehydrogenase (NAD(P)+): GLUD1, 141991824.
  2-Oxoglutarate <=> Succinyl-CoA. 2-Oxoglutarate + CoA + NAD+ <=> Succinyl-CoA + CO2 + NADH + H+ (R08549, EC 1.2.1.105). Catalysed by 2-oxoglutarate dehydrogenase E1 component: OGDH (141978248), OGDHL (141990908); dihydrolipoyl dehydrogenase: DLD; 2-oxoglutarate dehydrogenase E2 component (dihydrolipoamide succinyltransferase): DLST (141989377).
  L-Glutamate <=> 4-Aminobutanoate. L-Glutamate <=> 4-Aminobutanoate + CO2 (R00261, EC 4.1.1.15). Catalysed by glutamate decarboxylase: 141981535, GAD2 (141983224), GAD1 (141995962).
  4-Aminobutanoate <=> Succinate semialdehyde. 4-Aminobutanoate + 2-Oxoglutarate <=> Succinate semialdehyde + L-Glutamate (R01648, EC 2.6.1.19). Catalysed by 4-aminobutyrate aminotransferase / (S)-3-amino-2-methylpropionate transaminase: ABAT (141994941).
  L-Glutamate <=> L-Glutamyl-tRNA(Glu). tRNA(Glu) + L-Glutamate + ATP <=> L-Glutamyl-tRNA(Glu) + Diphosphate + AMP (R05578, EC 6.1.1.17). Catalysed by glutamyl-tRNA synthetase: EARS2 (141994329); bifunctional glutamyl/prolyl-tRNA synthetase: EPRS1 (141985273).
  5-Aminolevulinate <=> Porphobilinogen. 2 5-Aminolevulinate <=> Porphobilinogen + 2 H2O (R00036, EC 4.2.1.24). Catalysed by porphobilinogen synthase: ALAD (141999789).
  Hydroxymethylbilane <=> Uroporphyrinogen III. Hydroxymethylbilane <=> Uroporphyrinogen III + H2O (R03165, EC 4.2.1.75). Catalysed by uroporphyrinogen-III synthase: UROS (141991104).
  Isocitrate <=> 2-Oxoglutarate. Isocitrate + NAD+ <=> 2-Oxoglutarate + CO2 + NADH + H+ (R00709, EC 1.1.1.41). Catalysed by isocitrate dehydrogenase (NAD+): IDH3B (141986928), IDH3A (141995167).
  D-Ribose 5-phosphate <=> 5-Phospho-alpha-D-ribose 1-diphosphate. ATP + D-Ribose 5-phosphate <=> AMP + 5-Phospho-alpha-D-ribose 1-diphosphate (R01049, EC 2.7.6.1). Catalysed by ribose-phosphate pyrophosphokinase: PRPS1 (141994206), PRPS2 (141995497).
  L-Pipecolate <=> (S)-2,3,4,5-Tetrahydropyridine-2-carboxylate. L-Pipecolate + Oxygen <=> (S)-2,3,4,5-Tetrahydropyridine-2-carboxylate + Hydrogen peroxide (R02204, EC 1.5.3.7). Catalysed by sarcosine oxidase / L-pipecolate oxidase: PIPOX (142000441).
  L-2-Aminoadipate 6-semialdehyde <=> L-2-Aminoadipate. L-2-Aminoadipate 6-semialdehyde + NAD+ + H2O <=> L-2-Aminoadipate + NADH + H+ (R03102, EC 1.2.1.31). Catalysed by aldehyde dehydrogenase family 7 member A1: ALDH7A1.
  L-2-Aminoadipate 6-semialdehyde <=> L-2-Aminoadipate. L-2-Aminoadipate 6-semialdehyde + NADP+ + H2O <=> L-2-Aminoadipate + NADPH + H+ (R03103, EC 1.2.1.31). Catalysed by aldehyde dehydrogenase family 7 member A1: ALDH7A1.
  L-Serine <=> 5,10-Methylenetetrahydromethanopterin. L-Serine + 5,6,7,8-Tetrahydromethanopterin <=> 5,10-Methylenetetrahydromethanopterin + Glycine + H2O (R09099, EC 2.1.2.1). Catalysed by glycine hydroxymethyltransferase: SHMT2, SHMT1.
  2-Phospho-D-glycerate <=> 3-Phospho-D-glycerate (R01518, EC 5.4.2.11). Catalysed by 2,3-bisphosphoglycerate-dependent phosphoglycerate mutase: 141978122, PGAM1 (141991238); bisphosphoglycerate/phosphoglycerate mutase: BPGM (141977186).
  alpha-D-Glucose 6-phosphate <=> beta-D-Fructose 6-phosphate (R02740, EC 5.3.1.9). Catalysed by glucose-6-phosphate isomerase: GPI.
  Homogentisate <=> 4-Maleylacetoacetate. Homogentisate + Oxygen <=> 4-Maleylacetoacetate (R02519, EC 1.13.11.5). Catalysed by homogentisate 1,2-dioxygenase: HGD (142000414).
  4-Maleylacetoacetate <=> 4-Fumarylacetoacetate (R03181, EC 5.2.1.2). Catalysed by maleylacetoacetate isomerase: GSTZ1 (141989402).
  3-Fumarylpyruvate <=> Fumarate + Pyruvate. 3-Fumarylpyruvate + H2O <=> Fumarate + Pyruvate (R01085, EC 3.7.1.5). Catalysed by acylpyruvate hydrolase: FAHD1 (141994735).
  Gentisate aldehyde <=> 2,5-Dihydroxybenzoate. 2,5-Dihydroxybenzoate + Hydrogen peroxide <=> Gentisate aldehyde + Oxygen + H2O (R02657, EC 1.2.3.1). Catalysed by aldehyde oxidase: AOX1 (141996110), 141996111.
  S-(Hydroxymethyl)glutathione <=> S-Formylglutathione. S-(Hydroxymethyl)glutathione + NAD+ <=> S-Formylglutathione + NADH + H+ (R06983, EC 1.1.1.284). Catalysed by S-(hydroxymethyl)glutathione dehydrogenase / alcohol dehydrogenase: 141986290.
  S-Formylglutathione <=> Formate. S-Formylglutathione + H2O <=> Formate + Glutathione (R00527, EC 3.1.2.12). Catalysed by S-formylglutathione hydrolase: ESD (141992172).
  5-Methyltetrahydrofolate <=> 5,10-Methylenetetrahydrofolate. 5-Methyltetrahydrofolate + NADP+ <=> 5,10-Methylenetetrahydrofolate + NADPH + H+ (R01224, EC 1.5.1.53). Catalysed by methylenetetrahydrofolate reductase (NADPH): MTHFR (141974313).
  D-Gluconic acid <=> 6-Phospho-D-gluconate. ATP + D-Gluconic acid <=> ADP + 6-Phospho-D-gluconate (R01737, EC 2.7.1.12). Catalysed by gluconokinase: IDNK (141988230).
  Xanthine <=> Urate. Xanthine + NAD+ + H2O <=> Urate + NADH + H+ (R02103, EC 1.17.1.4). Catalysed by xanthine dehydrogenase/oxidase: XDH (141985233).
  (S)-Allantoin <=> Allantoate. (S)-Allantoin + H2O <=> Allantoate (R02425, EC 3.5.2.5). Catalysed by allantoinase: 141994140.
  Allantoate <=> (S)-Ureidoglycolate + Urea. Allantoate + H2O <=> (S)-Ureidoglycolate + Urea (R02422, EC 3.5.3.4). Catalysed by allantoicase: ALLC (141983822).
  Ammonia <=> L-Glutamine. ATP + L-Glutamate + Ammonia <=> ADP + Orthophosphate + L-Glutamine (R00253, EC 6.3.1.2). Catalysed by glutamine synthetase: GLUL (141992240), 142000043.
  3'-Phosphoadenylyl sulfate <=> Adenylyl sulfate. 3'-Phosphoadenylyl sulfate + H2O <=> Adenylyl sulfate + Orthophosphate (R00508, EC 3.1.3.7). Catalysed by 3'(2'), 5'-bisphosphate nucleotidase: BPNT1 (141985272); Golgi-resident PAP phosphatase: BPNT2 (141982350).
  Sulfite <=> Sulfate. Sulfite + Oxygen + H2O <=> Sulfate + Hydrogen peroxide (R00533, EC 1.8.3.1). Catalysed by sulfite oxidase: SUOX (141975066).
  Hydrogen sulfide <=> S-Sulfanylglutathione. Hydrogen sulfide + Glutathione + Quinone <=> S-Sulfanylglutathione + Hydroquinone (R11929, EC 1.8.5.8). Catalysed by eukaryotic sulfide quinone oxidoreductase: SQOR (141995289).
  S-Sulfanylglutathione <=> Sulfite. S-Sulfanylglutathione + Oxygen + H2O <=> Glutathione + Sulfite (R08678, EC 1.13.11.18). Catalysed by sulfur dioxygenase: 141976987.
  Methanethiol <=> Hydrogen sulfide. Methanethiol + Oxygen + H2O <=> Hydrogen sulfide + Formaldehyde + Hydrogen peroxide (R01851, EC 1.8.3.4). Catalysed by methanethiol oxidase: SELENBP1 (141977371).
  Thiosulfate <=> Sulfite. Thiosulfate + Cyanide ion <=> Sulfite + Thiocyanate (R01931, EC 2.8.1.1). Catalysed by thiosulfate/3-mercaptopyruvate sulfurtransferase: TST (141979175), MPST (141979191).
  Carbamoyl phosphate <=> Ammonia + CO2. 2 ATP + Ammonia + CO2 + H2O <=> 2 ADP + Orthophosphate + Carbamoyl phosphate (R00149, EC 6.3.4.16). Catalysed by carbamoyl-phosphate synthase (ammonia): CPS1 (141996179).
  D-Glucose 1-phosphate <=> UDP-glucose. UTP + D-Glucose 1-phosphate <=> Diphosphate + UDP-glucose (R00289, EC 2.7.7.9). Catalysed by UTP--glucose-1-phosphate uridylyltransferase: UGP2 (141985458).
  UDP-glucose <=> UDP-glucuronate. UDP-glucose + H2O + 2 NAD+ <=> UDP-glucuronate + 2 NADH + 2 H+ (R00286, EC 1.1.1.22). Catalysed by UDPglucose 6-dehydrogenase: UGDH (141986708).
  O-Phospho-L-serine <=> L-Serine. O-Phospho-L-serine + H2O <=> L-Serine + Orthophosphate (R00582, EC 3.1.3.3). Catalysed by phosphoserine phosphatase: PSPH (142000252).
  Ethanol <=> Acetaldehyde. Ethanol + NADP+ <=> Acetaldehyde + NADPH + H+ (R00746, EC 1.1.1.2). Catalysed by alcohol dehydrogenase (NADP+): 141992584.
  Ethanol <=> Acetaldehyde. Ethanol + NAD+ <=> Acetaldehyde + NADH + H+ (R00754, EC 1.1.1.1). Catalysed by S-(hydroxymethyl)glutathione dehydrogenase / alcohol dehydrogenase: 141986290.
  D-Fructose <=> D-Fructose 1-phosphate. ATP + D-Fructose <=> ADP + D-Fructose 1-phosphate (R00866, EC 2.7.1.3). Catalysed by ketohexokinase: KHK (141984324).
  D-Fructose 1-phosphate <=> Glycerone phosphate. D-Fructose 1-phosphate <=> Glycerone phosphate + D-Glyceraldehyde (R02568, EC 4.1.2.13). Catalysed by fructose-bisphosphate aldolase, class I: ALDOC.
  alpha-D-Glucose <=> beta-D-Glucose (R01602, EC 5.1.3.3). Catalysed by aldose 1-epimerase: GALM (141985586).
  D-Glucono-1,5-lactone <=> D-Gluconic acid. D-Glucono-1,5-lactone + H2O <=> D-Gluconic acid (R01519, EC 3.1.1.17). Catalysed by gluconolactonase: 141982911, RGN (141995088).
  beta-D-Glucose <=> beta-D-Glucose 6-phosphate. ATP + beta-D-Glucose <=> ADP + beta-D-Glucose 6-phosphate (R01600, EC 2.7.1.2). Catalysed by glucokinase: GCK (141978261).
  beta-D-Glucose <=> beta-D-Glucose 6-phosphate. beta-D-Glucose + ADP <=> beta-D-Glucose 6-phosphate + AMP (R09086, EC 2.7.1.147). Catalysed by ADP-dependent glucokinase: ADPGK (141995079).
  alpha-D-Glucose <=> alpha-D-Glucose 6-phosphate. ATP + alpha-D-Glucose <=> ADP + alpha-D-Glucose 6-phosphate (R01786, EC 2.7.1.2). Catalysed by glucokinase: GCK.
  alpha-D-Glucose <=> alpha-D-Glucose 6-phosphate. alpha-D-Glucose + ADP <=> alpha-D-Glucose 6-phosphate + AMP (R09085, EC 2.7.1.147). Catalysed by ADP-dependent glucokinase: ADPGK.
  D-Glucose 1-phosphate <=> alpha-D-Glucose 6-phosphate (R00959, EC 5.4.2.2). Catalysed by phosphoglucomutase: PGM1 (141992468); phosphoglucomutase / phosphopentomutase: PGM2 (141986721).
  Butanoyl-CoA <=> Crotonoyl-CoA. Butanoyl-CoA + FAD <=> FADH2 + Crotonoyl-CoA (R01175, EC 1.3.8.1). Catalysed by butyryl-CoA dehydrogenase: ACADS (141999340).
  Benzoyl phosphate <=> Benzoate. Benzoyl phosphate + H2O <=> Benzoate + Orthophosphate (R01421, EC 3.6.1.7). Catalysed by acylphosphatase: ACYP2 (141985374), ACYP1 (141990149), 141990631.
  Pyridoxal <=> 4-Pyridoxate. Pyridoxal + Oxygen + H2O <=> 4-Pyridoxate + Hydrogen peroxide (R01709, EC 1.2.3.1). Catalysed by aldehyde oxidase: AOX1, 141996111.
  Pyridoxamine <=> Pyridoxal. Pyridoxamine + H2O + Oxygen <=> Pyridoxal + Ammonia + Hydrogen peroxide (R01710, EC 1.4.3.5). Catalysed by pyridoxamine 5'-phosphate oxidase: PNPO (141978699).
  Pyridoxine <=> Pyridoxal. Pyridoxine + Oxygen <=> Pyridoxal + Hydrogen peroxide (R01711, EC 1.4.3.5). Catalysed by pyridoxamine 5'-phosphate oxidase: PNPO.
  L-Threonine <=> Glycine. L-Threonine <=> Glycine + Acetaldehyde (R00751, EC 4.1.2.48). Catalysed by threonine aldolase: 141998343.
  (S)-Lactate <=> Pyruvate. (S)-Lactate + NAD+ <=> Pyruvate + NADH + H+ (R00703, EC 1.1.1.27). Catalysed by L-lactate dehydrogenase: LDHB (141976543), 141988861.
  epsilon-Caprolactone <=> 6-Hydroxyhexanoic acid. epsilon-Caprolactone + H2O <=> 6-Hydroxyhexanoic acid (R03751, EC 3.1.1.17). Catalysed by gluconolactonase: 141982911, RGN.
  6-Hydroxyhexanoic acid <=> Adipate semialdehyde. 6-Hydroxyhexanoic acid + NADP+ <=> Adipate semialdehyde + NADPH + H+ (R05231, EC 1.1.1.2). Catalysed by alcohol dehydrogenase (NADP+): 141992584.
  3-Hydroxy-3-(4-methylpent-3-en-1-yl)glutaryl-CoA <=> 7-Methyl-3-oxo-6-octenoyl-CoA. 3-Hydroxy-3-(4-methylpent-3-en-1-yl)glutaryl-CoA <=> 7-Methyl-3-oxo-6-octenoyl-CoA + Acetate (R08090, EC 4.1.3.4). Catalysed by hydroxymethylglutaryl-CoA lyase: HMGCL (141974701), HMGCLL1 (141984651).
  O-Phospho-L-serine <=> 3-Phosphonooxypyruvate. O-Phospho-L-serine + 2-Oxoglutarate <=> 3-Phosphonooxypyruvate + L-Glutamate (R04173, EC 2.6.1.52). Catalysed by phosphoserine aminotransferase: PSAT1 (141987658).
  Chloroacetaldehyde <=> Chloroacetic acid. Chloroacetaldehyde + NAD+ + H2O <=> Chloroacetic acid + NADH + H+ (R05286, EC 1.2.1.3). Catalysed by aldehyde dehydrogenase (NAD+): ALDH16A1, ALDH2, ALDH3A2.
  trans-3-Chloro-2-propene-1-ol <=> trans-3-Chloroallyl aldehyde. trans-3-Chloro-2-propene-1-ol + NAD+ <=> trans-3-Chloroallyl aldehyde + NADH + H+ (R05233, EC 1.1.1.1). Catalysed by S-(hydroxymethyl)glutathione dehydrogenase / alcohol dehydrogenase: 141986290.
  trans-3-Chloroallyl aldehyde <=> trans-3-Chloroacrylic acid. trans-3-Chloroallyl aldehyde + H2O <=> trans-3-Chloroacrylic acid + 2 H+ (R05237, EC 1.2.1.3). Catalysed by aldehyde dehydrogenase (NAD+): ALDH16A1, ALDH2, ALDH3A2.
  cis-3-Chloro-2-propene-1-ol <=> cis-3-Chloroallyl aldehyde. cis-3-Chloro-2-propene-1-ol + NAD+ <=> cis-3-Chloroallyl aldehyde + NADH + H+ (R05234, EC 1.1.1.1). Catalysed by S-(hydroxymethyl)glutathione dehydrogenase / alcohol dehydrogenase: 141986290.
  cis-3-Chloroallyl aldehyde <=> cis-3-Chloroacrylic acid. cis-3-Chloroallyl aldehyde + H2O <=> cis-3-Chloroacrylic acid + 2 H+ (R05238, EC 1.2.1.3). Catalysed by aldehyde dehydrogenase (NAD+): ALDH16A1, ALDH2, ALDH3A2.
  1-Hydroxymethylnaphthalene <=> 1-Naphthaldehyde. 1-Hydroxymethylnaphthalene + NAD+ <=> 1-Naphthaldehyde + NADH + H+ (R06917, EC 1.1.1.1). Catalysed by S-(hydroxymethyl)glutathione dehydrogenase / alcohol dehydrogenase: 141986290.
  (2-Naphthyl)methanol <=> 2-Naphthaldehyde. (2-Naphthyl)methanol + NAD+ <=> 2-Naphthaldehyde + NADH + H+ (R06927, EC 1.1.1.1). Catalysed by S-(hydroxymethyl)glutathione dehydrogenase / alcohol dehydrogenase: 141986290.
  L-Fuconate <=> 2-Dehydro-3-deoxy-L-fuconate. L-Fuconate <=> 2-Dehydro-3-deoxy-L-fuconate + H2O (R03688, EC 4.2.1.68). Catalysed by L-fuconate dehydratase: ENOSF1 (141982452).

Other genes on the map
  AMACR (141987252): alpha-methylacyl-CoA racemase [K01796; EC 5.1.99.4]

Name of this pathway: Microbial metabolism in diverse environments - Natator depressus (flatback sea turtle)
KEGG pathway nds01120
Class: Pathway map

Modules complete in this genome
  Pentose phosphate pathway, oxidative phase, glucose-6P => ribulose-5P (M00006)
  Pentose phosphate pathway, non-oxidative phase, fructose-6P => ribose-5P (M00007)
